Exchange and demand reactions in an organism or community that the file does not name
Subsystem of Methylacidiphylum fumariolicum Pic - GEMv1.0.2 (cristalzucsd/Methylacidiphilum_fumariolicum), a genome-scale metabolic model of an organism or community that the file does not name. It holds 39 reactions.

Boundary reactions, cytosol, both ways: cob(III)alamin.

Boundary reactions, cytosol, leaves the system: Biomass: total.

Boundary reactions, periplasm, leaves the system: cytochrome c554.

Boundary reactions, periplasm, both ways: cytochrome c554.

Boundary reactions, extracellular, leaves the system: methane; propane; propan-2-ol; Acetone; N2; carbon monoxide; formate; succinate; 2-oxoglutarate; acetate; pyruvate; (S)-lactate; ethanol; nitrite; Nitric oxide; Nitrous oxide.

Boundary reactions, extracellular, both ways: H2; ammonium; dioxygen; H2O; H+; phosphate; sulfate; Fe2+; Mg2+; K+; Na+; Zn2+; molybdate; Copper; Cobalt; Calcium; Chloride; Manganese; CO2.